SRR9222456.asm1 (Gibbons-Lab/2021_microbiome_course_data): Nucleotide Metabolism
Organism: an organism or community that the file does not name
51 reactions and 22 genes.
The model file names no subsystems; reactions are grouped by the subsystem or pathway that their identifiers have in BiGG, VMH, KEGG or MetaCyc, so a group may be only a fragment of its pathway.

1. Adenylate kinase (Inorganic triphosphate), EC 2.7.4.3
   AMP + Inorganic triphosphate <=> ADP + Diphosphate  (cytosol)
   Genes: k79_135_56
   MetaNetX MNXR95451

2. Adenylate kinase (Inorganic triphosphate)
   AMP + Inorganic triphosphate <=> ADP + Diphosphate  (cytosol)
   Genes: k79_135_56

3. NCAIR synthetase and NCAIR mutase
   5-amino-1-(5-phospho-D-ribosyl)imidazole + ATP + Bicarbonate => 5-amino-1-(5-phospho-D-ribosyl)imidazole-4-carboxylate + ADP + H+ + Phosphate  (cytosol)
   Genes: k79_53_76 and k79_53_77

4. Aspartate carbamoyltransferase
   L-Aspartate + Carbamoyl phosphate => N-Carbamoyl-L-aspartate + H+ + Phosphate  (cytosol)
   Genes: k79_77_85

5. ATP pyridoxal 5'-phosphotransferase
   ATP + Pyridoxamine => ADP + Pyridoxamine 5'-phosphate + H+  (cytosol)
   Genes: k79_138_51

6. DTTP cytidine 5'-phosphotransferase
   Cytidine + DTTP <=> CMP + DTDP + H+  (cytosol)
   Genes: k79_34_48

7. NAD kinase dTTP
   DTTP + Nicotinamide adenine dinucleotide <=> DTDP + Nicotinamide adenine dinucleotide phosphate + H+  (cytosol)
   Genes: k79_82_2

8. CMP deaminase, EC 3.5.4.12
   CMP + H2O + H+ => Ammonium + UMP  (cytosol)
   Genes: k79_100_69 or k79_70_16
   MetaNetX MNXR96803

9. CTP synthase  NH3, EC 6.3.4.2
   ATP + Ammonium + UTP => ADP + CTP + 2 H+ + Phosphate  (cytosol)
   Genes: k79_27_1
   Rhea 16597, 16598; KEGG R00571; MetaNetX MNXR96944

10. Cytidine kinase (ATP)
   ATP + Cytidine => ADP + CMP + H+  (cytosol)
   Genes: k79_34_48

11. Cytidine kinase (GTP)
   Cytidine + GTP => CMP + GDP + H+  (cytosol)
   Genes: k79_34_48

12. Cytidylate kinase (dCMP,dGTP)
   Cytidine + DGTP <=> CMP + DGDP + H+  (cytosol)
   Genes: k79_34_48

13. DATP cytidine 5'-phosphotransferase
   Cytidine + DATP => CMP + DADP + H+  (cytosol)
   Genes: k79_34_48

14. Deoxyadenosine kinase
   ATP + Deoxyadenosine => ADP + DAMP + H+  (cytosol)
   Genes: k79_70_18 or k79_70_19

15. DATP uridine 5'-phosphotransferase
   DATP + Uridine => DADP + UMP + H+  (cytosol)
   Genes: k79_34_48

16. DCTP cytidine 5'-phosphotransferase
   Cytidine + DCTP => CMP + DCDP + H+  (cytosol)
   Genes: k79_34_48

17. ATP deoxyguanosine 5'-phosphotransferase
   ATP + Deoxyguanosine => ADP + DGMP + H+  (cytosol)
   Genes: k79_70_18 or k79_70_19

18. DGTP uridine 5'-phosphotransferase
   DGTP + Uridine => DGDP + UMP + H+  (cytosol)
   Genes: k79_34_48

19. Dihydoorotic acid dehydrogenase NAD
   (S)-Dihydroorotate + Nicotinamide adenine dinucleotide => H+ + Nicotinamide adenine dinucleotide - reduced + Orotate  (cytosol)
   Genes: k79_77_89 and k79_77_90

20. Deoxyribokinase
   ATP + Deoxyribose => 2-Deoxy-D-ribose 5-phosphate + ADP + H+  (cytosol)
   Genes: k79_100_103

21. DTTP uridine 5'-phosphotransferase
   DTTP + Uridine => DTDP + UMP + H+  (cytosol)
   Genes: k79_34_48

22. DUTP cytidine 5'-phosphotransferase
   Cytidine + DUTP => CMP + DUDP + H+  (cytosol)
   Genes: k79_34_48

23. DUTP uridine 5'-phosphotransferase
   DUTP + Uridine => DUDP + UMP + H+  (cytosol)
   Genes: k79_34_48

24. Glutamyl-tRNA synthetase
   ATP + L-Glutamate + TRNA (Glu) => AMP + L-Glutamyl-tRNA(Glu) + Diphosphate  (cytosol)
   Genes: k79_135_10

25. 5-Methylcytosine aminohydrolase, EC 3.5.4.1
   5-Methylcytosine + H2O + H+ => Ammonium + Thymine  (cytosol)
   Genes: k79_70_16
   Rhea 30759, 30760; KEGG R01411; MetaNetX MNXR101425

26. Nucleoside triphosphate pyrophosphorylase (ditp)
   DITP(4-) + H2O => DIMP C10H12N4O7P + Diphosphate + H+  (cytosol)
   Genes: k79_46_58

27. Nucleoside triphosphate pyrophosphorylase (xtp)
   H2O + XTP => Diphosphate + Xanthosine 5'-phosphate + H+  (cytosol)
   Genes: k79_46_58

28. Nucleoside triphosphate pyrophosphorylase (dgtp)
   DGTP + H2O => DGMP + Diphosphate + H+  (cytosol)
   Genes: k79_46_58

29. Nucleoside triphosphate pyrophosphorylase (gtp)
   GTP + H2O => GMP + Diphosphate + H+  (cytosol)
   Genes: k79_46_58

30. Nucleoside triphosphate pyrophosphorylase (utp)
   H2O + UTP => Diphosphate + UMP + H+  (cytosol)
   Genes: k79_46_58

31. Nucleoside triphosphate pyrophosphorylase (itp)
   H2O + ITP => IMP + Diphosphate + H+  (cytosol)
   Genes: k79_46_58

32. Purine-nucleoside phosphorylase (Adenosine)
   Adenosine + Phosphate <=> Adenine + Alpha-D-Ribose 1-phosphate  (cytosol)
   Genes: k79_143_115

33. Purine-nucleoside phosphorylase (Deoxyadenosine)
   Deoxyadenosine + Phosphate <=> 2-Deoxy-D-ribose 1-phosphate + Adenine  (cytosol)
   Genes: k79_143_115

34. Deoxyuridine phosphorylase
   Deoxyuridine + Phosphate <=> 2-Deoxy-D-ribose 1-phosphate + Uracil  (cytosol)
   Genes: k79_143_102 or k79_143_115

35. Purine-nucleoside phosphorylase (Deoxyguanosine)
   Deoxyguanosine + Phosphate <=> 2-Deoxy-D-ribose 1-phosphate + Guanine  (cytosol)
   Genes: k79_143_115

36. Purine-nucleoside phosphorylase (Deoxyinosine)
   Deoxyinosine + Phosphate <=> 2-Deoxy-D-ribose 1-phosphate + Hypoxanthine  (cytosol)
   Genes: k79_143_115

37. Purine-nucleoside phosphorylase (Inosine)
   Inosine + Phosphate <=> Hypoxanthine + Alpha-D-Ribose 1-phosphate  (cytosol)
   Genes: k79_143_115

38. Purine-nucleoside phosphorylase (Xanthosine)
   Phosphate + Xanthosine <=> Alpha-D-Ribose 1-phosphate + Xanthine  (cytosol)
   Genes: k79_143_115

39. Pyrimidine-nucleoside phosphorylase (cytosine)
   Cytidine + Phosphate <=> Cytosine + Alpha-D-Ribose 1-phosphate  (cytosol)
   Genes: k79_143_102

40. Purine-nucleoside phosphorylase (Guanosine)
   Guanosine + Phosphate => Guanine + Alpha-D-Ribose 1-phosphate  (cytosol)
   Genes: k79_143_115

41. Pyrimidine-nucleoside phosphorylase (uracil)
   Phosphate + Uridine => Alpha-D-Ribose 1-phosphate + Uracil  (cytosol)
   Genes: k79_143_102

42. Thymidine kinase (ATP:thymidine)
   ATP + Thymidine => ADP + DTMP + H+  (cytosol)
   Genes: k79_77_130

43. UTP cytidine 5'-phosphotransferase
   Cytidine + UTP => CMP + UDP + H+  (cytosol)
   Genes: k79_34_48

44. DCTP uridine 5'-phosphotransferase
   DCTP + Uridine => DCDP + UMP + H+  (cytosol)
   Genes: k79_34_48

45. UTP uridine 5'-phosphotransferase
   Uridine + UTP => UDP + UMP + H+  (cytosol)
   Genes: k79_34_48

46. Uridine kinase (ATP:Uridine)
   ATP + Uridine => ADP + UMP + H+  (cytosol)
   Genes: k79_34_48

47. Uridine kinase (GTP:Uridine)
   GTP + Uridine => GDP + UMP + H+  (cytosol)
   Genes: k79_34_48

48. Uridine kinase (ITP:Uridine)
   ITP + Uridine => IDP + UMP + H+  (cytosol)
   Genes: k79_34_48

49. ITP cytidine 5'-phosphotransferase
   Cytidine + ITP => CMP + IDP + H+  (cytosol)
   Genes: k79_143_84

50. Deoxyuridine kinase (ATP:Deoxyuridine)
   ATP + Deoxyuridine => ADP + DUMP + H+  (cytosol)
   Genes: k79_77_130

51. 5'-nucleotidase (dUMP)
   DUMP + H2O => Deoxyuridine + Phosphate  (cytosol)
   Genes: k79_77_130 or k79_83_22

Genes: k79_135_56, k79_53_76, k79_53_77, k79_77_85, k79_138_51, k79_34_48, k79_100_69, k79_70_16, k79_27_1, k79_70_18, k79_70_19, k79_77_89, k79_77_90, k79_100_103, k79_77_130, k79_143_102, k79_143_115, k79_135_10, k79_82_2, k79_83_22, k79_46_58, k79_143_84